D-Alanine metabolism in Robinsoniella peoriensis
Subsystem of 180332.6 (emmamglass/ProbioticsAndWomensHealth), a genome-scale metabolic model of Robinsoniella peoriensis. It holds 3 reactions and 7 genes.
The model file names no subsystems; reactions are grouped by the subsystem or pathway that their identifiers have in BiGG, VMH, KEGG or MetaCyc, so a group may be only a fragment of its pathway.
Gene identifiers with a prefix, such as rrs:RoseRS_2559, appear to be sequence matches in KEGG and can belong to other species.

1. ALAR, EC 5.1.1.1
   L-Alanine ⇌ D-Alanine  (cytosol)
   Genes: rrs:RoseRS_2559 or rob:CK5_27970

2. D-Alanine:poly(ribitol phosphate) ligase (AMP-forming), EC 6.1.1.13
   (Ribitol phosphate)n + ATP + D-Alanine ⇌ O-D-Alanyl-poly(ribitol phosphate) + PPi + AMP + H+  (cytosol)
   Genes: ral:Rumal_1038 or tsu:Tresu_1003 or cbt:CLH_2988 or csci:HDCHBGLK_03669

3. ALAALAr, EC 6.3.2.4
   ATP + 2 D-Alanine → ADP + Phosphate + H+ + Ala-Ala  (cytosol)
   Genes: blab:EYS05_08405

Genes: ral:Rumal_1038, tsu:Tresu_1003, cbt:CLH_2988, csci:HDCHBGLK_03669, blab:EYS05_08405, rrs:RoseRS_2559, rob:CK5_27970